Glycolysis / Gluconeogenesis in Eubacterium rectale ATCC 33656
Subsystem of EMBL GEMs Eubacterium rectale ATCC 33656, a genome-scale metabolic model of Eubacterium rectale ATCC 33656. It holds 19 reactions and 28 genes.
The model file names no subsystems; reactions are grouped by the subsystem or pathway that their identifiers have in BiGG, VMH, KEGG or MetaCyc, so a group may be only a fragment of its pathway.

1. Enolase (ENO), EC 4.2.1.11
   D-Glycerate 2-phosphate <-> H2O + Phosphoenolpyruvate  (cytosol)
   Genes: eno

2. Pyruvate kinase (PYK), EC 2.7.1.40
   ADP + H+ + Phosphoenolpyruvate -> ATP + Pyruvate  (cytosol)
   Genes: pyk

3. L-lactate dehydrogenase (LDH_L), EC 1.1.1.27
   L-Lactate + NAD+ <-> H+ + NADH + Pyruvate  (cytosol)
   Genes: MIO91_RS10745

4. Glucose 6 phosphate isomerase (G6PI3), EC 5.3.1.9
   Beta D glucose 6 phosphate <-> D-Fructose 6-phosphate  (cytosol)
   Genes: MIO91_RS01045

5. Phosphofructokinase (PFK), EC 2.7.1.11
   ATP + D-Fructose 6-phosphate -> ADP + D-Fructose 1,6-bisphosphate + H+  (cytosol)
   Genes: MIO91_RS10685 or pfkA or MIO91_RS01495

6. Fructose-bisphosphate aldolase (FBA), EC 4.1.2.13
   D-Fructose 1,6-bisphosphate <-> Dihydroxyacetone phosphate + Glyceraldehyde 3-phosphate  (cytosol)
   Genes: fba

7. Triose-phosphate isomerase (TPI), EC 5.3.1.1
   Dihydroxyacetone phosphate <-> Glyceraldehyde 3-phosphate  (cytosol)
   Genes: tpiA

8. Glyceraldehyde-3-phosphate dehydrogenase (GAPD), EC 1.2.1.59
   Glyceraldehyde 3-phosphate + NAD+ + Phosphate <-> 3-Phospho-D-glyceroyl phosphate + H+ + NADH  (cytosol)
   Genes: gap

9. Phosphoglycerate kinase (PGK), EC 2.7.2.3
   3-Phospho-D-glycerate + ATP <-> 3-Phospho-D-glyceroyl phosphate + ADP  (cytosol)
   Genes: MIO91_RS06980

10. Fructose-bisphosphatase (FBP), EC 3.1.3.11
   D-Fructose 1,6-bisphosphate + H2O -> D-Fructose 6-phosphate + Phosphate  (cytosol)
   Genes: MIO91_RS06675

11. Glucose-6-phosphate isomerase (PGI), EC 5.3.1.9
   D-Glucose 6-phosphate <-> D-Fructose 6-phosphate  (cytosol)
   Genes: MIO91_RS01045

12. Phosphoglycerate mutase (PGM), EC 5.4.2.12
   D-Glycerate 2-phosphate <-> 3-Phospho-D-glycerate  (cytosol)
   Genes: MIO91_RS02935 or gpmI or MIO91_RS13035 or MIO91_RS14500

13. Glucose-6-phosphate phosphatase (G6PP), EC 3.1.3.9
   D-Glucose 6-phosphate + H2O -> D-Glucose + Phosphate  (cytosol)
   Genes: MIO91_RS06465

14. Hexokinase (D-glucose:ATP) (HEX1), EC 2.7.1.2
   ATP + D-Glucose -> ADP + D-Glucose 6-phosphate + H+  (cytosol)
   Genes: MIO91_RS11875 or MIO91_RS13430 or WP_041253987.1

15. 1,4-alpha-glucan branching enzyme (glycogen -> bglycogen) (GLBRAN2), EC 2.4.1.18
   Glycogen -> Branching glycogen  (cytosol)
   Genes: glgB

16. Glycogen phosphorylase (GLCP2), EC 2.4.1.1
   Branching glycogen + Phosphate -> D-Glucose 1-phosphate  (cytosol)
   Genes: MIO91_RS11170

17. Glucose-1-phosphate adenylyltransferase (GLGC), EC 2.7.7.27
   ATP + D-Glucose 1-phosphate + H+ -> ADPglucose + Diphosphate  (cytosol)
   Genes: glgD or MIO91_RS10230 or WP_080515356.1

18. Glycogen synthase (ADPGlc) (GLCS1), EC 2.4.1.21
   ADPglucose -> ADP + Glycogen + H+  (cytosol)
   Genes: glgA or glgA

19. Glycogen phosphorylase (GLCP)
   Glycogen + Phosphate -> D-Glucose 1-phosphate  (cytosol)
   Genes: MIO91_RS03095 or MIO91_RS11170 or glgB or MIO91_RS04815